A KEGG organism pathway
Organism: Leclercia sp. LSNIH1 (Prokaryotes > Bacteria > Enterobacteria > Leclercia)
Genes are placed on KEGG's reference pathway by orthology. The organism may not use every step.

Reaction sequence 1
(1) D-Glucose 1-phosphate => dTDP-glucose. dTTP + D-Glucose 1-phosphate <=> Diphosphate + dTDP-glucose (R02328, EC 2.7.7.24). Catalysed by glucose-1-phosphate thymidylyltransferase: C2U54_07860, C2U54_19800.
(2) dTDP-glucose => dTDP-4-oxo-6-deoxy-D-glucose. dTDP-glucose <=> dTDP-4-oxo-6-deoxy-D-glucose + H2O (R06513, EC 4.2.1.46). Catalysed by dTDP-glucose 4,6-dehydratase: rfbB (C2U54_07870), rfbB (C2U54_19810).
(3) dTDP-4-oxo-6-deoxy-D-glucose <=> dTDP-4-dehydro-beta-L-rhamnose (R06514, EC 5.1.3.13). Catalysed by dTDP-4-dehydrorhamnose 3,5-epimerase: rfbC (C2U54_07855).
(4) dTDP-4-dehydro-beta-L-rhamnose => dTDP-L-rhamnose. dTDP-L-rhamnose + NADP+ <=> dTDP-4-dehydro-beta-L-rhamnose + NADPH + H+ (R02777, EC 1.1.1.133). Catalysed by dTDP-4-dehydrorhamnose reductase: C2U54_07865, C2U54_19805.

Further reactions
D-Glucose 1-phosphate <=> D-Glucose 6-phosphate (R08639, EC 5.4.2.2). Catalysed by phosphoglucomutase: C2U54_11265.
1D-myo-Inositol 3-phosphate => myo-Inositol. 1D-myo-Inositol 3-phosphate + H2O <=> myo-Inositol + Orthophosphate (R01187, EC 3.1.3.25). Catalysed by myo-inositol-1(or 4)-monophosphatase: C2U54_22145.
D-Glucose => D-Glucose 6-phosphate. ATP + D-Glucose <=> ADP + D-Glucose 6-phosphate (R00299, EC 2.7.1.2). Catalysed by glucokinase: C2U54_21560.

Compounds on the reference map, across all species
D-Glucose; D-Glucose 6-phosphate; D-Glucose 1-phosphate; myo-Inositol; Streptomycin; dTDP-4-dehydro-beta-L-rhamnose; 2,4,6/3,5-Pentahydroxycyclohexanone; dTDP-glucose; Streptidine 6-phosphate; Streptomycin 6-phosphate; 1-Amino-1-deoxy-scyllo-inositol; Dihydrostreptomycin 6-phosphate; 1-Amino-1-deoxy-scyllo-inositol 4-phosphate; 1-Guanidino-1-deoxy-scyllo-inositol 4-phosphate; 1D-1-Guanidino-3-amino-1,3-dideoxy-scyllo-inositol; dTDP-L-rhamnose; dTDP-L-dihydrostreptose; 1D-myo-Inositol 3-phosphate; 1-Guanidino-1-deoxy-scyllo-inositol; 1D-1-Guanidino-1-deoxy-3-dehydro-scyllo-inositol; O-(1->4)-alpha-L-Dihydrostreptosyl-streptidine 6-phosphate; NDP-N-methyl-L-glucosamine; N1-Amidinostreptamine 6-phosphate; dTDP-4-oxo-6-deoxy-D-glucose

This pathway is Streptomycin biosynthesis - Leclercia sp. LSNIH1.
KEGG pathway lei00521
Class: Metabolism > Biosynthesis of other secondary metabolites

Streptomycin is an aminocyclitol-aminoglycoside antibiotic produced by Streptomyces griseus. Streptomycin consists of aminocyclitol (streptidine), 6-deoxyhexose (streptose), and N-methyl-L-glucosamine moieties, which are formed by independent biosynthetic pathways. All of the moieties are derived from D-glucose. The streptidine moiety is synthesized via myo-inositol, which is then oxidized at C-1 and transaminated to give scyllo-inosamine. After phosphorylation, the compound is transamidinated by arginine. The same procedure is repeated at the C-3 position. The streptose moiety is made from D-glucose via a dTDP-glucose pathway. The exact biosynthetic route for the N-methyl-L-glucosamine moiety is unknown, though the biosynthetic gene cluster have been proposed.

Modules complete in this genome
dTDP-L-Rha biosynthesis, Glc-1P => dTDP-L-Rha (M00793)

Related pathways
Polyketide sugar unit biosynthesis
